One subsystem of NP_bin_55_pep (JianfengLiu1/Biohydrogen_GEMs_iMeta), a genome-scale metabolic model of an organism or community that the file does not name: 7 reactions and 6 genes.
The model file names no subsystems; reactions are grouped by the subsystem or pathway that their identifiers have in BiGG, VMH, KEGG or MetaCyc, so a group may be only a fragment of its pathway.

reaction | equation | compartment | EC | gene rule | PMID
Alkaline phosphatase  Dihydroneopterin | 2-Amino-4-hydroxy-6-(erythro-1,2,3-trihydroxypropyl)dihydropteridine triphosphate + 3 H2O -> Dihydroneopterin + 2 H+ + 3 Phosphate | cytosol | 3.1.3.1 | NP_bin_55_GM001329 | -
Glycolaldehyde dehydrogenase | Glycolaldehyde + H2O + NAD+ -> Glycolate + 2 H+ + NADH | cytosol | 1.2.1.21 | - | -
Glycine Cleavage System | Glycine + NAD+ + 5,6,7,8-Tetrahydrofolate -> CO2 + 5,10-Methylenetetrahydrofolate + NADH + Ammonium | cytosol | 1.4.4.2, 1.8.1.4, 2.1.2.10 | NP_bin_55_GM000492 or NP_bin_55_GM001041 | -
Methylenetetrahydrofolate dehydrogenase (NADP) | 5,10-Methylenetetrahydrofolate + NADP+ <-> 5,10-Methenyltetrahydrofolate + NADPH | cytosol | 1.5.1.5 | NP_bin_55_GM000546 | -
Methenyltetrahydrofolate cyclohydrolase | H2O + 5,10-Methenyltetrahydrofolate <-> 10-Formyltetrahydrofolate + H+ | cytosol | 1.5.1.15, 3.5.4.9 | NP_bin_55_GM000546 | -
2-amino-4-hydroxy-6-hydroxymethyldihydropteridine diphosphokinase | 2 Amino 4 hydroxy 6 hydroxymethyl 7 8 dihydropteridine + ATP -> 2 Amino 4 hydroxy 6 hydroxymethyl 7 8 dihydropteridine diphosphate + AMP + H+ | cytosol | - | NP_bin_55_GM000885 | -
Dihydropteroate synthase | 2 Amino 4 hydroxy 6 hydroxymethyl 7 8 dihydropteridine diphosphate + 4-Aminobenzoate -> Dihydropteroate + Diphosphate | cytosol | 2.5.1.15 | NP_bin_55_GM001007 | -

Genes: NP_bin_55_GM001329, NP_bin_55_GM001007, NP_bin_55_GM000492, NP_bin_55_GM001041, NP_bin_55_GM000885, NP_bin_55_GM000546

Subsystem: Folate Metabolism